One subsystem of LactisFULLWOGlycolysis (SystemsBioinformatics/ecmtool), a genome-scale metabolic model of an organism or community that the file does not name: 3 reactions and 3 genes.
The model file names no subsystems; reactions are grouped by the subsystem or pathway that their identifiers have in BiGG, VMH, KEGG or MetaCyc, so a group may be only a fragment of its pathway.

1. Gluconokinase, EC 2.7.1.12
   ATP + D Gluconate → 6-Phospho-D-gluconate + ADP + H+  (cytosol)
   Genes: LLMG_RS12400
   Rhea 19434, 19436; KEGG R01737; MetaNetX MNXR100390 Closed in the default model.

2. B phosphoglucomutase, EC 5.4.2.6
   Beta D glucose 6 phosphate ⇌ Beta D Glucose 1 phosphate  (cytosol)
   Genes: LLMG_RS02315
   Rhea 20116, 20115; KEGG R02728; MetaNetX MNXR102549

3. Salicin 6 phosphate glucohydrolase, EC 3.2.1.86
   H2O + Salicin 6-phosphate → 2 Hydroxymethyl phenol + D-Glucose 6-phosphate  (cytosol)
   Genes: LLMG_RS02245
   MetaNetX MNXR95104 Closed in the default model.

Genes: LLMG_RS12400, LLMG_RS02315, LLMG_RS02245

Subsystem: Carbohydrates and related molecules